Aminobenzoate degradation - Streptomyces sp. VN1
KEGG pathway strv00627
Organism: Streptomyces sp. VN1 (Prokaryotes > Bacteria > Actinomycetota > Streptomyces)
Genes are placed on KEGG's reference pathway by orthology. The organism may not use every step.
Only part of this genome's gene assignments is listed here.
Class: Metabolism > Xenobiotics biodegradation and metabolism

## Reactions
* Crotonoyl-CoA => (S)-3-Hydroxybutanoyl-CoA. (S)-3-Hydroxybutanoyl-CoA <=> Crotonoyl-CoA + H2O (R03026, EC 4.2.1.17). Catalysed by enoyl-CoA hydratase: EZV63_25455.
* Benzamide => Benzoate. Benzamide + H2O <=> Benzoate + Ammonia (R05590, EC 3.5.1.4). Catalysed by amidase: EZV63_01145.
